Naphthalene degradation in Corynebacterium pseudotuberculosis PAT10
Subsystem of Path2Models BMID000000142157, a genome-scale metabolic model of Corynebacterium pseudotuberculosis PAT10. It holds 2 reactions and 1 gene.
The model assigns no subsystems; reactions are grouped by the KEGG pathway of their KEGG reaction, so a group may be only a fragment of its pathway. Arrows are two-way because the pipeline did not curate directions.

1. 1-hydroxymethylnaphthalene:NAD+ oxidoreductase, EC 1.1.1.1
   H(+) + NADH(2-) + 1-naphthaldehyde ⇌ (1-naphthyl)methanol + NAD(+)  (intracellular)
   Genes: CpPAT10_1893
   KEGG R06917

2. (2-naphthyl)methanol:NAD+ oxidoreductase, EC 1.1.1.1, 1.1.1.90
   H(+) + NADH(2-) + 2-naphthaldehyde ⇌ (2-naphthyl)methanol + NAD(+)  (intracellular)
   Genes: CpPAT10_1893
   KEGG R06927